AGORA2 Escherichia coli O103H25 str NIPH 11060424: Aminosugar metabolism
Organism: Escherichia coli O103H25 str NIPH 11060424
18 reactions and 31 genes.

- N-acetylneuraminate → N-acetyl-D-mannosamine + Pyruvate in the cytosol. N-Acetylneuraminate lyase (EC 4.1.3.3), encoded by (M3E_RS0118465 or WP_000224714.1) or (M3E_RS0118465 or WP_000224714.1).
- N-acetyl-D-mannosamine + ATP → N-acetyl-D-mannosamine 6-phosphate(2-) + ADP + H+ in the cytosol. N-Acetyl-D-Mannosamine Kinase (EC 2.7.1.60), encoded by M3E_RS0118450 or WP_000209027.1.
- N-acetyl-D-mannosamine 6-phosphate(2-) ⇌ N-acetyl-D-glucosamine 6-phosphate(2-) in the cytosol. N-acetylmannosamine 6-phosphate epimerase (EC 5.1.3.9), encoded by WP_001397441.1 or M3E_RS0118455.
- N-acetyl-D-glucosamine 6-phosphate(2-) ⇌ N-Acetyl-D-glucosamine 1-phosphate in the cytosol. Phosphoacetylglucosamine Mutase (EC 5.4.2.3), encoded by M3E_RS0124435 or WP_000341678.1 or WP_000090616.1.
- N-Acetyl-D-glucosamine 1-phosphate + H+ + UTP → Diphosphate + UDP-N-acetyl-alpha-D-glucosamine(2-) in the cytosol. UDP-N-Acetylglucosamine Diphosphorylase (EC 2.7.7.23), encoded by 1101440.4.4076_5_4.peg.
- UDP-N-acetyl-alpha-D-glucosamine(2-) ⇌ UDP-N-acetyl-D-mannosamine in the cytosol. UDP-N-acetylglucosamine 2-epimerase (EC 5.1.3.14), encoded by M3E_RS0120555.
- H2O + 2 NAD+ + UDP-N-acetyl-D-mannosamine → 3 H+ + 2 NADH + UDP-N-acetyl-D-mannosaminouronate in the cytosol. UDP-N-acetyl-D-mannosamine oxidoreductase (EC 1.1.1.336), encoded by WP_000006625.1 or M3E_RS0120550.
- H2O + UDP-N-acetyl-alpha-D-glucosamine(2-) ⇌ N-acetyl-D-mannosamine + H+ + UDP in the cytosol. UDP-N-acetyl-D-glucosamine 2-epimerase (Hydrolysis) (EC 3.2.1.183, 5.1.3.14, 5.1.3.7), encoded by M3E_RS0120555.
- N-acetyl-D-mannosamine + phosphate ⇌ N-acetyl-D-mannosamine 6-phosphate(2-) + H2O in the cytosol. N-Acetyl-D-mannosamine 6-phosphate hydrolase, encoded by WP_001307855.1.
- UDP-N-acetyl-alpha-D-glucosamine(2-) ⇌ UDP-N-acetyl-D-galactosamine(2-) in the cytosol. UDP-N-Acetylglucosamine 4-Epimerase (EC 5.1.3.7), encoded by M3E_RS0104085 or (WP_001265438.1 or M3E_RS0104085 or M3E_RS0110740).
- (R)-3-Hydroxytetradecanoyl-[acyl-carrier protein] + UDP-N-acetyl-alpha-D-glucosamine(2-) ⇌ acyl carrier protein + UDP-3-O-(3-hydroxytetradecanoyl)-N-acetylglucosamine in the cytosol. UDP-N-acetylglucosamine acyltransferase (EC 2.3.1.129), encoded by M3E_RS0100855 or WP_000565966.1.
- Phosphoenolpyruvate + UDP-N-acetyl-alpha-D-glucosamine(2-) ⇌ phosphate + UDP-N-acetyl-3-O-(1-carboxyvinyl)-D-glucosamine in the cytosol. UDP-N-acetylglucosamine 1-carboxyvinyltransferase (EC 2.5.1.7), encoded by WP_000357259.1 or M3E_RS0118310.
- N-acetyl-D-glucosamine 6-phosphate(2-) + H2O → Acetate + D-Glucosamine 6-phosphate in the cytosol. N-Acetylglucosamine-6-Phosphate Deacetylase (EC 3.5.1.25), encoded by WP_000271153.1 or M3E_RS0103460 or WP_001324786.1.
- D-Glucosamine 6-phosphate + H2O → D-Fructose 6-phosphate + Ammonium in the cytosol. Glucosamine-6-Phosphate Deaminase (EC 3.5.99.6), encoded by WP_001237072.1 or M3E_RS0103465 or WP_000766900.1.
- D-Fructose 6-phosphate + L-glutamine → D-Glucosamine 6-phosphate + L-glutamate in the cytosol. Glutamine-Fructose-6-Phosphate Transaminase (EC 2.6.1.16), encoded by 1101440.4.4077.peg.
- N,N-diacetylchitobiose + H2O ⇌ 2 N-acetyl-D-glucosamine in the cytosol. Hexosaminidase (EC 3.2.1.52), encoded by WP_000529302.1.
- UDP-glucosamine ⇌ UDP-galactosamine in the cytosol. UDPglucosamine 4-epimerase, encoded by M3E_RS0110740 or M3E_RS0104085 or WP_001265438.1.
- ATP + D-Glucosamine → ADP + D-Glucosamine 6-phosphate + H+ in the cytosol. Hexokinase (D-Glucosamine:ATP) (EC 2.7.1.1, 2.7.1.8), encoded by WP_001208134.1 or M3E_RS0111665.

Genes: M3E_RS0124435, WP_000341678.1, WP_000090616.1, M3E_RS0118465, WP_000224714.1, WP_000271153.1, M3E_RS0103460, WP_001324786.1, WP_000529302.1, WP_001397441.1, M3E_RS0118455, M3E_RS0118450, WP_000209027.1, WP_001307855.1, M3E_RS0110740, M3E_RS0104085, WP_001265438.1, WP_001237072.1, M3E_RS0103465, WP_000766900.1, 1101440.4.4077.peg, WP_001208134.1, M3E_RS0111665, WP_000006625.1, M3E_RS0120550, M3E_RS0120555, M3E_RS0100855, WP_000565966.1, WP_000357259.1, M3E_RS0118310, 1101440.4.4076_5_4.peg